Atrazine degradation in an organism or community that the file does not name
Subsystem of Quek2008 - Genome-scale metabolic network of Mus musculus (ankueken/concordant_complexes), a genome-scale metabolic model of an organism or community that the file does not name. It holds 3 reactions.
The model file names no subsystems; reactions are grouped by the subsystem or pathway that their identifiers have in BiGG, VMH, KEGG or MetaCyc, so a group may be only a fragment of its pathway.

1. rxn04779
   H2O + Cyromazine → NH3 + N-Cyclopropylammeline  (cytosol)

2. rxn04780
   H2O + N-Cyclopropylammeline → NH3 + N-Cyclopropylammelide  (cytosol)

3. rxn04781
   H2O + N-Cyclopropylammelide → Cyanuric acid + Cyclopropylamine  (cytosol)